Glycine and Serine Metabolism in Escherichia coli str. K-12 substr. MG1655
Subsystem of iJO1366 (dn8-bit/Muacc), a genome-scale metabolic model of Escherichia coli str. K-12 substr. MG1655. It holds 14 reactions and 15 genes.

- (R)-Glycerate + ATP → H+ + D-Glycerate 2-phosphate + ADP in the cytoplasm. glycerate kinase (EC 2.7.1.31), encoded by garK [b3124].
- NAD+ + L-Threonine → H+ + NADH + L-2-Amino-3-oxobutanoate in the cytoplasm. L-threonine dehydrogenase (EC 1.1.1.103), encoded by tdh [b3616].
- Glycine + Acetyl-CoA ⇌ CoA + L-2-Amino-3-oxobutanoate in the cytoplasm. glycine C-acetyltransferase (EC 2.3.1.29), encoded by kbl [b3617].
- H2O + O2 + Sarcosine → Hydrogen peroxide + Formaldehyde + Glycine in the cytoplasm. sarcosine oxidase (EC 1.5.3.1), encoded by solA [b1059].
- L-Serine + 5,6,7,8-Tetrahydrofolate ⇌ H2O + Glycine + 5,10-Methylenetetrahydrofolate in the cytoplasm. glycine hydroxymethyltransferase, reversible (EC 2.1.2.1), encoded by glyA [b2551].
- O-Phospho-L-serine + H2O → L-Serine + Phosphate in the periplasm. phospho-L-serine phosphatase (periplasmic) (EC 3.1.3.3), encoded by aphA [b4055].
- D-Serine → Pyruvate + Ammonium in the cytoplasm. D-serine deaminase (EC 4.3.1.18), encoded by dsdA [b2366].
- N-Methyltryptophan + H2O + O2 → Hydrogen peroxide + Formaldehyde + L-Tryptophan in the cytoplasm. N-methyltryptophan oxidase (EC 1.5.3.2), encoded by solA [b1059].
- NADP+ + D-Serine ⇌ H+ + NADPH + 2-Aminomalonate semialdehyde in the cytoplasm. D-serine dehydrogenase, encoded by ydfG [b1539].
- NADP+ + L-Serine ⇌ H+ + NADPH + 2-Aminomalonate semialdehyde in the cytoplasm. L-serine dehydrogenase (EC 1.1.1.276), encoded by ydfG [b1539].
- 3-Phospho-D-glycerate + NAD+ → H+ + 3-Phosphohydroxypyruvate + NADH in the cytoplasm. phosphoglycerate dehydrogenase (EC 1.1.1.95), encoded by serA [b2913].
- 3-Phosphohydroxypyruvate + L-Glutamate → 2-Oxoglutarate + O-Phospho-L-serine in the cytoplasm. phosphoserine transaminase (EC 2.6.1.52), encoded by serC [b0907].
- H2O + O-Phospho-L-serine → L-Serine + Phosphate in the cytoplasm. phosphoserine phosphatase (L-serine) (EC 3.1.3.3), encoded by serB [b4388].
- L-Serine → Pyruvate + Ammonium in the cytoplasm. L-serine deaminase (EC 4.3.1.17), encoded by ((tdcG [b4471] or sdaA [b1814]) or sdaB [b2797]) or tnaA [b3708].

Genes: serB, garK, tdh, kbl, solA, aphA, serC, dsdA, tdcG, sdaA, sdaB, tnaA, glyA, ydfG, serA